filtered-Reactions.tbl (DriesClose/Validation-PaRMMoSaHN): glucosinolate biosynthesis from phenylalanine
Organism: an organism or community that the file does not name
7 reactions and 3 genes.

- H2O + L-Cysteine -> H+ + Pyruvate + NH3 + H2S in the cytosol. L-Cysteine hydrogen-sulfide-lyase (deaminating; pyruvate-forming) (EC 4.4.1.1, 4.2.1.15), encoded by MAHDIM_00730 or MAHDIM_04655 or MAHDIM_11165. KEGG R00782; MetaNetX MNXR96994.
- H2O + L-Cystine <-> Pyruvate + NH3 + Thiocysteine in the cytosol. L-Cystine L-Cysteine-lyase (deaminating) (EC 4.4.1.1, 4.2.1.15), encoded by MAHDIM_00730 or MAHDIM_04655 or MAHDIM_11165. KEGG R02408; MetaNetX MNXR96943.
- H2O + Cystathionine -> Pyruvate + NH3 + Homocysteine in the cytosol. Cystathionine L-homocysteine-lyase (deaminating) (EC 4.4.1.13, 4.4.1.6, 4.4.1.8), encoded by MAHDIM_00730 or MAHDIM_04655.
- H2O + Selenocystathionine -> Pyruvate + NH3 + Selenohomocysteine in the cytosol. Selenocystathionine L-homocysteine-lyase (deaminating) (EC 4.4.1.13, 4.4.1.6, 4.4.1.8), encoded by MAHDIM_00730 or MAHDIM_04655. KEGG R04941; MetaNetX MNXR104316.
- H2O + H+ + S-Alkyl-L-cysteine -> Pyruvate + NH3 + Alkyl thiol in the cytosol. S-Alkyl-L-cysteine alkylthiol-lyase (deaminating) (EC 4.4.1.13, 4.4.1.6, 4.4.1.8), encoded by MAHDIM_00730 or MAHDIM_04655. KEGG R02953; MetaNetX MNXR107849.
- H2O + H+ + S-Aryl-L-cysteine -> Pyruvate + NH3 + RSH in the cytosol. RS-CH2-CH(NH3+)COO- thiol-lyase (deaminating) (EC 4.4.1.13, 4.4.1.6, 4.4.1.8), encoded by MAHDIM_00730 or MAHDIM_04655. KEGG R03528; MetaNetX MNXR108231.
- H2O + (2R)-2-azaniumyl-4-{[(2R)-2-azaniumyl-2-carboxylatoethyl]sulfanyl}butanoate -> Pyruvate + NH3 + Homocysteine in the cytosol. L-cystathionine L-homocysteine-lyase (deaminating; pyruvate-forming) (EC 4.4.1.13, 4.4.1.6, 4.4.1.8), encoded by MAHDIM_00730 or MAHDIM_04655.